Inositol phosphate metabolism in Staphylococcus aureus (strain Newman)
Subsystem of Path2Models BMID000000141319, a genome-scale metabolic model of Staphylococcus aureus (strain Newman). It holds 5 reactions and 4 genes.
The model assigns no subsystems; reactions are grouped by the KEGG pathway of their KEGG reaction, so a group may be only a fragment of its pathway. Arrows are two-way because the pipeline did not curate directions.

reaction | equation | compartment | EC | gene rule | PMID
MNXR5115_i: D-glyceraldehyde-3-phosphate aldose-ketose-isomerase | glycerone phosphate <=> D-glyceraldehyde 3-phosphate | intracellular | 5.3.1.1 | NWMN_0743 | -
MNXR3546_i: 1D-myo-Inositol 3-phosphate phosphohydrolase | H2O + 1D-myo-inositol 3-phosphate(2-) <=> myo-inositol + phosphate | intracellular | 3.1.3.25 | NWMN_0973 | -
MNXR3547_i: 1D-myo-Inositol 4-phosphate phosphohydrolase | H2O + 1D-myo-inositol 4-phosphate(2-) <=> myo-inositol + phosphate | intracellular | 3.1.3.25 | NWMN_0973 | -
MNXR3542_i: 1D-myo-Inositol 1-phosphate phosphohydrolase | H2O + 1D-myo-inositol 1-phosphate(2-) <=> myo-inositol + phosphate | intracellular | 3.1.3.25 | NWMN_0973 | -
MNXR15313_i: 1-Phosphatidyl-D-myo-inositol inositolphosphohydrolase | H2O + a 1-phosphatidyl-1D-myo-inositol <=> 1,2-diacyl-sn-glycerol + 1D-myo-inositol 1-phosphate(2-) | intracellular | 3.1.4.3, 4.6.1.13 | NWMN_1926 or NWMN_0041 | -